Pyrimidine metabolism in Lactobacillus iners
Subsystem of Lactobacillus iners LEAF 2062A-h1 (Tjmoutinho/Lactobacillus), a genome-scale metabolic model of Lactobacillus iners. It holds 35 reactions and 31 genes.
The model file names no subsystems; reactions are grouped by the subsystem or pathway that their identifiers have in BiGG, VMH, KEGG or MetaCyc, so a group may be only a fragment of its pathway.

1. ATP:CMP phosphotransferase (rxn00364_c), EC 2.7.4.14, 2.7.4.25
   ATP + CMP + H+ <-> ADP + CDP  (cytosol)
   Genes: 879303_._3_._peg_._365

2. 2'-Deoxycytidine diphosphate:oxidized-thioredoxin 2'-oxidoreductase (rxn06076_c), EC 1.17.4.1
   CDP + trdrd -> H2O + dCDP + trdox  (cytosol)
   Genes: 879303_._3_._peg_._847 and 879303_._3_._peg_._848 and 879303_._3_._peg_._849

3. ATP:dCMP phosphotransferase (rxn01219_c), EC 2.7.4.14, 2.7.4.25
   ATP + H+ + dCMP <-> ADP + dCDP  (cytosol)
   Genes: 879303_._3_._peg_._365

4. NADPH:oxidized-thioredoxin oxidoreductase (rxn05289_c), EC 1.6.4.5, 1.8.1.9
   NADPH + H+ + trdox <-> NADP + trdrd  (cytosol)
   Genes: 879303_._3_._peg_._1265 or 879303_._3_._peg_._982

5. 2'-Deoxyuridine 5'-triphosphate:oxydized-thioredoxin 2'-oxidoreductase (rxn05235_c), EC 1.17.4.2
   CTP + trdrd -> H2O + dCTP + trdox  (cytosol)
   Genes: 879303_._3_._peg_._761

6. 2'-Deoxyuridine 5'-triphosphate:oxydized-thioredoxin 2'-oxidoreductase (rxn05236_c), EC 1.17.4.2
   UTP + trdrd -> H2O + dUTP + trdox  (cytosol)
   Genes: 879303_._3_._peg_._761

7. dUTP nucleotidohydrolase (rxn01519_c), EC 3.6.1.19, 3.6.1.23
   H2O + dUTP -> PPi + 2 H+ + dUMP  (cytosol)
   Genes: 879303_._3_._peg_._690 or 879303_._3_._peg_._601

8. ATP:deoxyuridine 5'-phosphotransferase (rxn01518_c), EC 2.7.1.21
   ATP + Deoxyuridine <-> ADP + H+ + dUMP  (cytosol)
   Genes: 879303_._3_._peg_._75

9. ATP:dUMP phosphotransferase (rxn01517_c), EC 2.7.4.4, 2.7.4.9
   ATP + H+ + dUMP <-> ADP + dUDP  (cytosol)
   Genes: 879303_._3_._peg_._30

10. 5,10-Methylenetetrahydrofolate:dUMP C-methyltransferase (rxn01520_c), EC 2.1.1.45
   5-10-Methylenetetrahydrofolate + dUMP -> dTMP + Dihydrofolate  (cytosol)
   Genes: 879303_._3_._peg_._417

11. ATP:thymidine 5'-phosphotransferase (rxn01143_c), EC 2.7.1.21
   ATP + Thymidine <-> ADP + H+ + dTMP  (cytosol)
   Genes: 879303_._3_._peg_._75

12. ATP:dTMP phosphotransferase (rxn01513_c), EC 2.7.4.12, 2.7.4.13, 2.7.4.9
   ATP + H+ + dTMP <-> ADP + dTDP  (cytosol)
   Genes: 879303_._3_._peg_._244

13. 2'-Deoxyuridine 5'-diphosphate:oxidized-thioredoxin 2'-oxidoreductase (rxn06075_c), EC 1.17.4.1
   UDP + trdrd -> H2O + dUDP + trdox  (cytosol)
   Genes: 879303_._3_._peg_._847 and 879303_._3_._peg_._848 and 879303_._3_._peg_._849

14. Cytosine aminohydrolase (rxn00717_c), EC 3.5.4.1
   H2O + H+ + Cytosine -> NH3 + Uracil  (cytosol)
   Genes: 879303_._3_._peg_._917

15. uracil hydro-lyase (adding D-ribose 5-phosphate;pseudouridine-5'-phosphate-forming) (rxn00776_c), EC 3.2.-.-, 4.2.1.70
   Uracil + ribose-5-phosphate -> H2O + Pseudouridine 5'-phosphate  (cytosol)
   Genes: 879303_._3_._peg_._1120 and 879303_._3_._peg_._368

16. UMP:diphosphate phospho-alpha-D-ribosyltransferase (rxn00711_c), EC 2.4.2.9
   Uracil + PRPP -> PPi + H+ + UMP  (cytosol)
   Genes: 879303_._3_._peg_._71 and 879303_._3_._peg_._939

17. GTP:uridine 5'-phosphotransferase (rxn00713_c), EC 2.7.1.48
   GTP + Uridine <-> GDP + H+ + UMP  (cytosol)
   Genes: 879303_._3_._peg_._20

18. ATP:UMP phosphotransferase (rxn00119_c), EC 2.7.4.14, 2.7.4.22, 2.7.4.4
   ATP + H+ + UMP <-> ADP + UDP  (cytosol)
   Genes: 879303_._3_._peg_._715 or 879303_._3_._peg_._30

19. ATP:uridine 5'-phosphotransferase (rxn00709_c), EC 2.7.1.48
   ATP + Uridine <-> ADP + H+ + UMP  (cytosol)
   Genes: 879303_._3_._peg_._20

20. ITP:uridine 5'-phosphotransferase (rxn00715_c), EC 2.7.1.48
   ITP + Uridine <-> H+ + IDP + UMP  (cytosol)
   Genes: 879303_._3_._peg_._20

21. ITP:cytidine 5'-phosphotransferase (rxn00707_c), EC 2.7.1.48
   ITP + Cytidine <-> CMP + H+ + IDP  (cytosol)
   Genes: 879303_._3_._peg_._365

22. dCMP aminohydrolase (rxn01217_c), EC 3.5.4.12
   H2O + H+ + dCMP -> NH3 + dUMP  (cytosol)
   Genes: 879303_._3_._peg_._748

23. Orotidine-5'-phosphate:diphosphate phospho-alpha-D-ribosyl-transferase (rxn01362_c), EC 2.4.2.10
   PRPP + Orotate -> PPi + H+ + Orotidylic acid  (cytosol)
   Genes: 879303_._3_._peg_._935

24. orotidine-5'-phosphate carboxy-lyase (UMP-forming) (rxn00710_c), EC 4.1.1.23
   H+ + Orotidylic acid -> CO2 + UMP  (cytosol)
   Genes: 879303_._3_._peg_._936

25. (S)-Dihydroorotate amidohydrolase (rxn01465_c), EC 3.5.2.3
   H2O + S-Dihydroorotate <-> H+ + N-Carbamoyl-L-aspartate  (cytosol)
   Genes: 879303_._3_._peg_._941

26. GTP:cytidine 5'-phosphotransferase (rxn00369_c), EC 2.7.1.-, 2.7.1.48
   GTP + Cytidine <-> GDP + CMP + H+  (cytosol)
   Genes: 879303_._3_._peg_._20

27. UTP:L-glutamine amido-ligase (ADP-forming) (rxn00412_c), EC 6.3.4.2
   H2O + ATP + L-Glutamine + UTP -> ADP + Phosphate + L-Glutamate + CTP + 2 H+  (cytosol)
   Genes: 879303_._3_._peg_._176

28. UTP:ammonia ligase(ADP-forming) (rxn00410_c), EC 6.3.4.2
   ATP + NH3 + UTP <-> ADP + Phosphate + CTP + 2 H+  (cytosol)
   Genes: 879303_._3_._peg_._176

29. 5-Methylcytosine aminohydrolase (rxn01025_c), EC 3.5.4.1
   H2O + H+ + 5-Methylcytosine -> NH3 + Thymine  (cytosol)
   Genes: 879303_._3_._peg_._917

30. hydrogen-carbonate:L-glutamine amido-ligase (ADP-forming, carbamate-phosphorylating) (rxn00414_c), EC 6.3.5.5
   H2O + 2 ATP + L-Glutamine + H2CO3 -> 2 ADP + Phosphate + L-Glutamate + 2 H+ + Carbamoylphosphate  (cytosol)
   Genes: (879303_._3_._peg_._1121 or 879303_._3_._peg_._942) and (879303_._3_._peg_._1122 or 879303_._3_._peg_._943)

31. Carbamoyl-phosphate:L-aspartate carbamoyltransferase (rxn01018_c), EC 2.1.3.2
   L-Aspartate + Carbamoylphosphate -> Phosphate + H+ + N-Carbamoyl-L-aspartate  (cytosol)
   Genes: 879303_._3_._peg_._940

32. ATP:cytidine 5'-phosphotransferase (rxn00365_c), EC 2.7.1.-, 2.7.1.213, 2.7.1.48
   ATP + Cytidine <-> ADP + CMP + H+  (cytosol)
   Genes: 879303_._3_._peg_._20

33. UTP:cytidine 5'-phosphotransferase (rxn00368_c), EC 2.7.1.48
   UTP + Cytidine <-> UDP + CMP + H+  (cytosol)
   Genes: 879303_._3_._peg_._20

34. Deoxycytidine aminohydrolase (rxn01800_c), EC 3.5.4.14, 3.5.4.5
   H2O + H+ + Deoxycytidine -> NH3 + Deoxyuridine  (cytosol)
   Genes: 879303_._3_._peg_._508

35. Cytidine aminohydrolase (rxn01368_c), EC 3.5.4.5
   H2O + H+ + Cytidine -> NH3 + Uridine  (cytosol)
   Genes: 879303_._3_._peg_._508

Genes: 879303_._3_._peg_._365, 879303_._3_._peg_._761, 879303_._3_._peg_._936, 879303_._3_._peg_._917, 879303_._3_._peg_._748, 879303_._3_._peg_._935, 879303_._3_._peg_._941, 879303_._3_._peg_._20, 879303_._3_._peg_._75, 879303_._3_._peg_._1120, 879303_._3_._peg_._368, 879303_._3_._peg_._71, 879303_._3_._peg_._939, 879303_._3_._peg_._176, 879303_._3_._peg_._940, 879303_._3_._peg_._1121, 879303_._3_._peg_._942, 879303_._3_._peg_._1122, 879303_._3_._peg_._943, 879303_._3_._peg_._30, 879303_._3_._peg_._508, 879303_._3_._peg_._847, 879303_._3_._peg_._848, 879303_._3_._peg_._849, 879303_._3_._peg_._715, 879303_._3_._peg_._690, 879303_._3_._peg_._601, 879303_._3_._peg_._244, 879303_._3_._peg_._1265, 879303_._3_._peg_._982, 879303_._3_._peg_._417